Reactions with no subsystem in an organism or community that the file does not name
Subsystem of SRR9222456.asm1 (Gibbons-Lab/2021_microbiome_course_data), a genome-scale metabolic model of an organism or community that the file does not name. It holds 34 reactions and 24 genes.

1. Aryl alcohol dehydrogenase (AALDH)
   NADH + Phenylacetaldehyde <=> NAD+ + Phenylethyl alcohol  (cytosol)

2. Acetyl diaminopimelate deacetylase (ADPDS)
   N6 Acetyl LL 2 6 diaminoheptanedioate + H2O + H+ => LL-2,6-Diaminoheptanedioate + Acetate  (cytosol)
   Genes: k79_77_128

3. Metb1 (rev) (METB2)
   O Acetyl L homoserine + L-Cysteine <=> Acetate + L-Cystathionine + H+  (cytosol)

4. Phosphoadenylyl selenate reductase  thioredoxin (ADSELR)
   3'-Phosphoadenylylselenate + Reduced thioredoxin => 2 H+ + Adenosine 3',5'-bisphosphate + Selenite + Oxidized thioredoxin  (cytosol)
   Genes: k79_128_62 or k79_36_9

5. Phosphoribosylaminoimidazole carboxylase (AIRCra)
   5-amino-1-(5-phospho-D-ribosyl)imidazole + ATP + CO2 + H2O => 5-Carboxyamino-1-(5-phospho-D-ribosyl)imidazole + ADP + 2 H+ + Phosphate  (cytosol)
   Genes: k79_53_77

6. Phosphoribosylaminoimidazole carboxymutase (AIRCrb)
   5-Carboxyamino-1-(5-phospho-D-ribosyl)imidazole => 5-amino-1-(5-phospho-D-ribosyl)imidazole-4-carboxylate  (cytosol)
   Genes: k79_53_76

7. CTP synthase (NH3) (CTPS1_2)
   ATP + Ammonia + UTP => ADP + CTP + H+ + Phosphate  (cytosol)
   Genes: k79_27_1

8. Biomass reaction (Growth)
   0.000223 10-Formyltetrahydrofolate + 0.513689 L-Alanine + 0.000223 S-Adenosyl-L-methionine + 0.295792 L-Arginine + 0.241055 L-Asparagine + 0.241055 L-Aspartate + 54.1248 ATP + 0.005205 Calcium + 0.005205 Chloride + 0.000576 CoA + 0.0001 Co2+ + 0.133508 CTP + 0.000709 Copper + 0.09158 L-Cysteine + 0.026166 DATP + 0.027017 DCTP + 0.027017 DGTP + 0.026166 DTTP + 0.000223 FAD + 0.006715 Fe2+ + 0.007808 Iron (Fe3+) + 0.26316 L-Glutamine + 0.26316 L-Glutamate + 0.612638 Glycine + 0.215096 GTP + 48.6015 H2O + 0.094738 L-Histidine + 0.290529 L-Isoleucine + 0.195193 Potassium + 0.450531 L-Leucine + 0.343161 L-Lysine + 0.153686 L-Methionine + 0.008675 Magnesium + 0.000223 5,10-Methylenetetrahydrofolate + 0.000691 Manganese + 0.0001 Menaquinol 8 + 0.001831 NAD+ + 0.000447 NADP+ + 0.185265 L-Phenylalanine + 0.221055 L-Proline + 0.000223 Pyridoxal 5'-phosphate + 0.000223 Riboflavin C17H20N4O6 + 0.215792 L-Serine + 0.004338 Sulfate + 0.000223 5,6,7,8-Tetrahydrofolate + 0.000223 Thiamine diphosphate + 0.253687 L-Threonine + 0.056843 L-Tryptophan + 0.137896 L-Tyrosine + 0.1 Undecaprenyl-diphospho-N-acetylmuramoyl-(N-acetylglucosamine)-L-ala-D-glu-meso-2,6-diaminopimeloyl-D-ala-D-ala + 0.144104 UTP + 0.423162 L-Valine + 0.000341 Zinc => 53.95 ADP + 53.95 H+ + 53.9457 Phosphate + 0.773903 Diphosphate  (cytosol)

9. FGFT
   N2-Formyl-N1-(5-phospho-D-ribosyl)glycinamide + 2 H+ + 5,6,7,8-Tetrahydrofolate => N1-(5-Phospho-D-ribosyl)glycinamide + H2O + 5,10-Methenyltetrahydrofolate  (cytosol)
   Genes: k79_53_82

10. Fumarate reductase NADH (FRDx)
   Fumarate + H+ + NADH => NAD+ + Succinate  (cytosol)
   Genes: k79_138_10

11. Aldose 1 epimerase (GALM)
   D-Galactose <=> Alpha D galactose  (cytosol)

12. Galactokinase (GALK2)
   Alpha D galactose + ATP => ADP + Alpha-D-Galactose 1-phosphate + H+  (cytosol)
   Genes: k79_14_47

13. Glutamine synthetase (GLNS_1)
   ATP + L-Glutamate + Ammonia => ADP + L-Glutamine + Phosphate  (cytosol)
   Genes: k79_77_100

14. Glutamyl tRNA synthetase (GLUTRS_2)
   ATP + L-Glutamate + TRNA (Glu) => AMP + L-Glutamyl-tRNA(Glu) + Diphosphate  (cytosol)
   Genes: k79_135_10

15. Glutaredoxin reductase (GRXR), EC 1.8.4.2
   Glutaredoxin (oxidized) + 2 Reduced glutathione => Glutaredoxin (reduced) + Oxidized glutathione  (cytosol)
   MetaNetX MNXR100431

16. Carboxylic acid dissociation (H2CO3D2)
   H+ + Bicarbonate <=> Carbonic acid  (cytosol)
   Genes: none (spontaneous)
   MetaNetX MNXR138494

17. Hydroxymethylbilane synthase (HMBS_1)
   H2O + 4 Porphobilinogen => 4 H+ + Hydroxymethylbilane + 4 Ammonia  (cytosol)
   Genes: k79_104_4

18. 2C-methyl-D-erythritol 2,4 cyclodiphosphate dehydratase (FRDX) (MECDPDH3_syn)
   2-C-methyl-D-erythritol 2,4-cyclodiphosphate + 2 Reduced ferredoxin + H+ => 2 Oxidized ferredoxin + 1-hydroxy-2-methyl-2-(E)-butenyl 4-diphosphate + H2O  (cytosol)
   Genes: k79_151_59

19. NADH peroxidase (NADHPO), EC 1.11.1.1
   Hydrogen peroxide + H+ + NADH => 2 H2O + NAD+  (cytosol)
   Genes: k79_144_1 or (k79_100_155 and k79_73_63)
   Rhea 18509, 18510; KEGG R00090; MetaNetX MNXR101879

20. Ferredoxin-Nitrite Reductase (NOR_syn_1)
   6 Reduced ferredoxin + 7 H+ + Nitrite => 6 Oxidized ferredoxin + 2 H2O + Ammonia  (cytosol)
   Genes: k79_138_4

21. NADH oxidase (NOX), EC 1.6.3.1, 1.6.3.3
   H+ + NADH + O2 => Hydrogen peroxide + NAD+  (cytosol)
   Genes: k79_128_69 or k79_144_1 or (k79_14_40 and k79_14_41)
   Rhea 11264, 11265; KEGG R07171; MetaNetX MNXR102010

22. Prenyl transferase (PREN)
   Farnesyl diphosphate + 4 Isopentenyl diphosphate => All-trans-Heptaprenyl diphosphate + 4 Diphosphate  (cytosol)
   Genes: k79_45_18

23. Phosphoserine aminotransferase (PSTA)
   3-Phosphohydroxypyruvate + L-Glutamate <=> 2-Oxoglutarate + O-Phospho-L-serine  (cytosol)
   Genes: k79_53_85

24. O-phospho-L-serine phosphohydrolase (PSP_1)
   H2O + O-Phospho-L-serine => Phosphate + L-Serine  (cytosol)

25. L-threonine deaminase (THRD_L_1)
   L-Threonine => 2-Oxobutanoate + H+ + Ammonia  (cytosol)
   Genes: k79_135_15

26. Aromatic amino acid aminotransferase tyrosine (aratyr1)
   4-Methyl-2-oxopentanoate + L-Tyrosine <=> 3-(4-Hydroxyphenyl)pyruvate + L-Leucine  (cytosol)
   Genes: k79_109_12

27. Aromatic amino acid aminotransferase tyrosine (aratyr2)
   (S)-3-Methyl-2-oxopentanoate + L-Tyrosine <=> 3-(4-Hydroxyphenyl)pyruvate + L-Isoleucine  (cytosol)
   Genes: k79_109_12

28. Aromatic amino acid aminotransferase tyrosine (aratyr3)
   Phenylpyruvate + L-Tyrosine <=> 3-(4-Hydroxyphenyl)pyruvate + L-Phenylalanine  (cytosol)
   Genes: k79_109_12

29. Aromatic amino acid aminotransferase tyrosine (aratyr4)
   Indolepyruvate + L-Tyrosine <=> 3-(4-Hydroxyphenyl)pyruvate + L-Tryptophan  (cytosol)
   Genes: k79_109_12

30. Aromatic amino acid aminotransferase phenylalanine (araphe3)
   Indolepyruvate + L-Phenylalanine <=> Phenylpyruvate + L-Tryptophan  (cytosol)
   Genes: k79_109_12

31. Aromatic amino acid aminotransferase phenylalanine (araphe1)
   4-Methyl-2-oxopentanoate + L-Phenylalanine <=> L-Leucine + Phenylpyruvate  (cytosol)
   Genes: k79_109_12

32. Aromatic amino acid aminotransferase tryptophan (aratry1)
   4-Methyl-2-oxopentanoate + L-Tryptophan <=> Indolepyruvate + L-Leucine  (cytosol)
   Genes: k79_109_12

33. Aromatic amino acid aminotransferase tryptophan (aratry2)
   (S)-3-Methyl-2-oxopentanoate + L-Tryptophan <=> L-Isoleucine + Indolepyruvate  (cytosol)
   Genes: k79_109_12

34. Aromatic amino acid aminotransferase phenylalanine (araphe2)
   (S)-3-Methyl-2-oxopentanoate + L-Phenylalanine <=> L-Isoleucine + Phenylpyruvate  (cytosol)
   Genes: k79_109_12